# De Novo Triacylglycerol Biosynthesis TG(8:0/i-22:0/i-22:0) (SMP0110364, PW111407)

Organism: Bos taurus
Category: Metabolic

## Description
A triglyceride (TG, triacylglycerol, TAG, or triacylglyceride) is an ester derived from glycerol and three fatty acids. Triglycerides are the main constituents of body fat in humans and other animals, as well as vegetable fat. They are also present in the blood to enable the bidirectional transference of adipose fat and blood glucose from the liver, and are a major component of human skin oils (Wikipedia). De novo biosynthesis of triglycerides is also known as the phosphatidic acid pathway, and it is mainly associated with the liver and adipose tissue. All membrane-localized enzymes are coloured dark green in the image. First, dihydroxyacetone phosphate (or glycerone phosphate) from glycolysis is used by the cytosolic enzyme glycerol-3-phosphate dehydrogenase [NAD(+)] to synthesize sn-glycerol 3-phosphate. Second, the mitochondrial outer membrane enzyme glycerol-3-phosphate acyltransferase esterifies an acyl-group to the sn-1 position of sn-glycerol 3-phosphate to form 1-acyl-sn-glycerol 3-phosphate (lysophosphatidic acid or LPA). The next three steps are localized to the endoplasmic reticulum membrane. The enzyme 1-acyl-sn-glycerol-3-phosphate acyltransferase converts LPA into phosphatidic acid (1,2-diacyl-sn-glycerol 3-phosphate) by esterifying an acyl-group to the sn-2 position of the glycerol backbone. Next, magnesium-dependent phosphatidate phosphatase catalyzes the conversion of phosphatidic acid into diacylglycerol. Last, the enzyme diacylglycerol O-acyltransferase synthesizes triacylglycerol from diacylglycerol and a fatty acyl-CoA.

## Proteins
Glycerol-3-phosphate dehydrogenase [NAD(+)], cytoplasmic (GPD1, Q5EA88); Dihydroxyacetone phosphate acyltransferase (GNPAT, A4IF87); Lipin 1 (LPIN1, E1BPE8); Diacylglycerol O-acyltransferase 1 (DGAT1, Q8MK44); 1-acyl-sn-glycerol-3-phosphate acyltransferase alpha (AGPAT1, Q95JH2)

## Metabolites
Coenzyme A; DG(8:0/i-22:0/0:0); Dihydroxyacetone phosphate; Glycerol 3-phosphate; Hydrogen Ion; Isodocosanoyl-CoA; LPA(8:0/0:0); NAD; NADH; Octanoyl-CoA; PA(8:0/i-22:0); Phosphate; TG(8:0/i-22:0/i-22:0); Water

## Reactions
1. NADH + Dihydroxyacetone phosphate + Hydrogen Ion => NAD + Glycerol 3-phosphate; catalyst: Glycerol-3-phosphate dehydrogenase [NAD(+)], cytoplasmic (GPD1)
2. Octanoyl-CoA + Glycerol 3-phosphate => Coenzyme A + LPA(8:0/0:0); catalyst: Dihydroxyacetone phosphate acyltransferase (GNPAT)
3. Transport: LPA(8:0/0:0) [Mitochondrial Outer Membrane] => LPA(8:0/0:0) [Endoplasmic Reticulum Membrane]
4. LPA(8:0/0:0) + Isodocosanoyl-CoA => Coenzyme A + PA(8:0/i-22:0); catalyst: 1-acyl-sn-glycerol-3-phosphate acyltransferase alpha (AGPAT1)
5. Water + PA(8:0/i-22:0) => DG(8:0/i-22:0/0:0) + Phosphate; catalyst: Lipin 1 (LPIN1)
6. DG(8:0/i-22:0/0:0) + Isodocosanoyl-CoA => Coenzyme A + TG(8:0/i-22:0/i-22:0); catalyst: Diacylglycerol O-acyltransferase 1 (DGAT1)

## Linked pathways
Glycolysis via Dihydroxyacetone phosphate